Path2Models BMID000000141093: Arginine and proline metabolism
Organism: Amycolatopsis mediterranei (strain U-32)
70 reactions and 158 genes.
The model assigns no subsystems; reactions are grouped by the KEGG pathway of their KEGG reaction, so a group may be only a fragment of its pathway. Arrows are two-way because the pipeline did not curate directions.

- H(+) + L-glutamine zwitterion + ADP + phosphate <=> NH4(+) + ATP + L-glutamate in the intracellular. L-Glutamate:ammonia ligase (ADP-forming) (EC 6.3.1.2), encoded by AMED_1220 or AMED_1229 or AMED_1807 or AMED_2300 or AMED_2588 or AMED_2695 or AMED_4600 or MetaCyc_GCZN_1236_MONOMER.
- H2O + NAD(+) + L-glutamate <=> H(+) + NADH(2-) + NH4(+) + 2-oxoglutarate in the intracellular. L-glutamate:NAD+ oxidoreductase (deaminating) (EC 1.4.1.2, 1.4.1.3, 1.4.1.4), encoded by AMED_6827 or AMED_1346 or AMED_4966 or AMED_2306 or AMED_2307 or AMED_7036 or AMED_7037 or MetaCyc_GCZN_6770_MONOMER.
- H2O + NADP(+) + L-glutamate <=> H(+) + NH4(+) + 2-oxoglutarate + NADPH in the intracellular. L-Glutamate:NADP+ oxidoreductase (deaminating) (EC 1.4.1.13, 1.4.1.2, 1.4.1.3, 1.4.1.4), encoded by AMED_1346 or AMED_4966 or AMED_2306 or AMED_2307 or AMED_6827 or AMED_7036 or AMED_7037 or MetaCyc_GCZN_1354_MONOMER or MetaCyc_GCZN_2304_MONOMER or MetaCyc_GCZN_2305_MONOMER or MetaCyc_GCZN_3528_MONOMER or MetaCyc_GCZN_4935_MONOMER or MetaCyc_GCZN_6770_MONOMER or MetaCyc_GCZN_6977_MONOMER or MetaCyc_GCZN_6978_MONOMER.
- 2-oxoglutarate + N(2)-acetyl-L-ornithine zwitterion <=> 2-acetamido-5-oxopentanoate + L-glutamate in the intracellular. N2-Acetyl-L-ornithine:2-oxoglutarate aminotransferase (EC 2.6.1.11), encoded by AMED_6041 or MetaCyc_GCZN_4215_MONOMER or MetaCyc_GCZN_5995_MONOMER.
- H(+) + N-acetyl-L-gamma-glutamyl phosphate(3-) + NADPH <=> 2-acetamido-5-oxopentanoate + NADP(+) + phosphate in the intracellular. N-acetyl-L-glutamate-5-semialdehyde:NADP+ 5-oxidoreductase (phosphrylating) (EC 1.2.1.38), encoded by AMED_6044 or MetaCyc_GCZN_5998_MONOMER.
- 2 H2O + (S)-1-pyrroline-5-carboxylate + NADP(+) <=> H(+) + NADPH + L-glutamate in the intracellular. (S)-1-pyrroline-5-carboxylate:NADP+ oxidoreductase (EC 1.5.1.12), encoded by AMED_2661 or MetaCyc_GCZN_2657_MONOMER.
- H2O + L-glutamine zwitterion <=> NH4(+) + L-glutamate in the intracellular. L-Glutamine amidohydrolase (EC 1.4.1.13, 1.4.7.1, 3.5.1.2, 3.5.1.38, 4.3.3.6, 6.3.5.4, 6.3.5.5), encoded by AMED_4600 or AMED_1220 or AMED_1229 or AMED_1807 or AMED_2300 or AMED_2588 or AMED_2695 or MetaCyc_GCZN_556_MONOMER or MetaCyc_GCZN_1898_MONOMER or MetaCyc_GCZN_2194_MONOMER or MetaCyc_GCZN_2304_MONOMER or MetaCyc_GCZN_2305_MONOMER or MetaCyc_GCZN_2745_MONOMER or MetaCyc_GCZN_2748_MONOMER or MetaCyc_GCZN_3528_MONOMER or MetaCyc_GCZN_4573_MONOMER or MetaCyc_GCZN_4721_MONOMER or MetaCyc_GCZN_6866_MONOMER or MetaCyc_GCZN_6977_MONOMER or MetaCyc_GCZN_6978_MONOMER.
- 2 H2O + (S)-1-pyrroline-5-carboxylate + NAD(+) <=> H(+) + NADH(2-) + L-glutamate in the intracellular. (S)-1-pyrroline-5-carboxylate:NAD+ oxidoreductase (EC 1.5.1.-, 1.5.1.12), encoded by AMED_2661.
- H(+) + CoA + N-acetyl-L-glutamate(2-) <=> acetyl-CoA(4-) + L-glutamate in the intracellular. acetyl-CoA:L-glutamate N-acetyltransferase (EC 2.1.4.1, 2.3.1.1), encoded by AMED_6043 or AMED_6285 or MetaCyc_GCZN_5997_MONOMER or MetaCyc_GCZN_6233_MONOMER.
- H(+) + N-acetylputrescinium + CoA <=> putrescine + acetyl-CoA(4-) in the intracellular. acetyl-CoA:putrescine N-acetyltransferase (EC 2.3.1.57), encoded by AMED_2171.
- H(+) + spermidine(3+) + 5'-S-methyl-5'-thioadenosine <=> putrescine + S-adenosylmethioninaminium in the intracellular. S-adenosylmethioninamine:putrescine 3-aminopropyltransferase (EC 2.5.1.16), encoded by AMED_5150 or MetaCyc_GCZN_5118_MONOMER.
- H(+) + S-adenosyl-L-methionine <=> CO(2) + S-adenosylmethioninaminium in the intracellular. S-adenosyl-L-methionine carboxy-lyase [(5-deoxy-5-adenosyl)(3-aminopropyl)methylsulfonium-forming] (EC 4.1.1.50), encoded by AMED_5151 or MetaCyc_GCZN_5119_MONOMER.
- H(+) + 5'-S-methyl-5'-thioadenosine + spermine(4+) <=> spermidine(3+) + S-adenosylmethioninaminium in the intracellular. S-adenosylmethioninamine:spermidine 3-aminopropyltransferase (EC 2.5.1.16, 2.5.1.22), encoded by AMED_5150.
- 2 H(+) + urea + H2O <=> CO(2) + 2 NH4(+) in the intracellular. Urea amidohydrolase (EC 3.5.1.5), encoded by AMED_8448 or AMED_8449 or AMED_8450 or MetaCyc_GCZN_8375_MONOMER or MetaCyc_GCZN_8376_MONOMER or MetaCyc_GCZN_8377_MONOMER.
- H(+) + L-argininium(1+) <=> CO(2) + agmatinium(2+) in the intracellular. L-arginine carboxy-lyase (agmatine-forming) (EC 4.1.1.19), encoded by AMED_7450 or MetaCyc_GCZN_4279_MONOMER or MetaCyc_GCZN_7389_MONOMER.
- H2O + agmatinium(2+) <=> urea + putrescine in the intracellular. Agmatine amidinohydrolase (EC 3.5.3.11), encoded by AMED_2622 or MetaCyc_GCZN_2618_MONOMER.
- 2 H(+) + N-carbamoylputrescinium(1+) + H2O <=> putrescine + CO(2) + NH4(+) in the intracellular. N-Carbamoylputrescine amidohydrolase (EC 3.5.1.53), encoded by AMED_6644.
- H(+) + L-ornithinium(1+) <=> putrescine + CO(2) in the intracellular. L-ornithine carboxy-lyase (putrescine-forming) (EC 4.1.1.17), encoded by AMED_5152 or AMED_5536 or MetaCyc_GCZN_4279_MONOMER or MetaCyc_GCZN_5120_MONOMER or MetaCyc_GCZN_5503_MONOMER or MetaCyc_GCZN_7389_MONOMER.
- 3 H(+) + urea-1-carboxylate + H2O <=> 2 CO(2) + 2 NH4(+) in the intracellular. urea-1-carboxylate amidohydrolase (EC 3.5.1.54), encoded by AMED_2634 or MetaCyc_GCZN_8312_MONOMER or MetaCyc_GCZN_8313_MONOMER or MetaCyc_GCZN_8942_MONOMER or MetaCyc_GCZN_8943_MONOMER.
- 3 H(+) + carbamoyl phosphate(2-) + 2 ADP + phosphate <=> CO(2) + NH4(+) + H2O + 2 ATP in the intracellular. Carbon-dioxide:ammonia ligase (ADP-forming,carbamate-phosphorylating) (EC 6.3.4.16), encoded by MetaCyc_GCZN_2745_MONOMER or MetaCyc_GCZN_2748_MONOMER.
- dioxygen + L-argininium(1+) <=> CO(2) + H2O + 4-guanidiniumylbutanamide(1+) in the intracellular. L-Arginine:oxygen 2-oxidoreductase (decarboxylating) (EC 1.13.12.1), encoded by MetaCyc_GCZN_4279_MONOMER or MetaCyc_GCZN_7389_MONOMER.
- H2O + 4-guanidiniumylbutanamide(1+) <=> 4-guanidinobutanoic acid zwitterion + NH4(+) in the intracellular. 4-Guanidinobutanamide amidohydrolase (EC 3.5.1.4), encoded by AMED_0410 or AMED_1221 or AMED_5833 or AMED_7373 or MetaCyc_GCZN_417_MONOMER or MetaCyc_GCZN_764_MONOMER or MetaCyc_GCZN_1225_MONOMER or MetaCyc_GCZN_2630_MONOMER or MetaCyc_GCZN_4203_MONOMER or MetaCyc_GCZN_5788_MONOMER or MetaCyc_GCZN_6226_MONOMER or MetaCyc_GCZN_7312_MONOMER or MetaCyc_GCZN_7803_MONOMER.
- L-ornithinium(1+) + 4-guanidinobutanoic acid zwitterion <=> 4-aminobutanoate + L-argininium(1+) in the intracellular. L-Arginine:4-aminobutanoate amidinotransferase (EC 2.1.4.1), encoded by AMED_6240.
- H2O + 4-ammoniobutanal + NADP(+) <=> 2 H(+) + 4-aminobutanoate + NADPH in the intracellular. 4-Aminobutyraldehyde:NAD+ oxidoreductase (EC 1.2.1.3), encoded by AMED_0881 or AMED_3833.
- H2O + 4-ammoniobutanal + NAD(+) <=> 2 H(+) + NADH(2-) + 4-aminobutanoate in the intracellular. 4-aminobutanal:NAD+ 1-oxidoreductase (EC 1.2.1.-, 1.2.1.19, 1.2.1.3), encoded by AMED_0881 or AMED_3833.
- urea + 4-aminobutanoate <=> 4-guanidinobutanoic acid zwitterion + H2O in the intracellular. 4-Guanidinobutanoate amidinohydrolase (EC 3.5.3.7), encoded by AMED_6240 or MetaCyc_GCZN_2618_MONOMER.
- H(+) + H(+) + NADH(2-) + (S)-1-pyrroline-5-carboxylate <=> L-proline + NAD(+) in the intracellular. L-Proline:NAD+ 5-oxidoreductase (EC 1.5.1.2, 1.5.99.8), encoded by AMED_0466 or AMED_2662.
- H(+) + H(+) + NADH(2-) + 1-pyrroline-3-hydroxy-5-carboxylate <=> NAD(+) + trans-4-hydroxy-L-proline zwitterion in the intracellular. trans-4-Hydroxy-L-proline:NAD+ 5-oxidoreductase (EC 1.5.1.12, 1.5.1.2), encoded by AMED_0466.
- H(+) + H(+) + NADPH + 1-pyrroline-3-hydroxy-5-carboxylate <=> NADP(+) + trans-4-hydroxy-L-proline zwitterion in the intracellular. trans-4-Hydroxy-L-proline:NADP+ 5-oxidoreductase (EC 1.5.1.12, 1.5.1.2), encoded by AMED_0466.
- H(+) + FADH2 + 1-pyrroline-3-hydroxy-5-carboxylate <=> trans-4-hydroxy-L-proline zwitterion + FAD in the intracellular. trans-4-Hydroxy-L-proline:(acceptor) oxidoreductase (EC 1.5.-.-, 1.5.1.12, 1.5.99.8), encoded by AMED_0466.
- 2 H(+) + (S)-1-pyrroline-5-carboxylate + NADPH <=> L-proline + NADP(+) in the intracellular. L-Proline:NADP+ 5-oxidoreductase (EC 1.5.1.2), encoded by AMED_0466 or AMED_2662 or MetaCyc_GCZN_472_MONOMER.
- 2 H2O + NADP(+) + 1-pyrroline-3-hydroxy-5-carboxylate <=> H(+) + 4-hydroxy-L-glutamate(1-) + NADPH in the intracellular. L-1-Pyrroline-3-hydroxy-5-carboxylate:NADP+ oxidoreductase (EC 1.5.1.12), encoded by AMED_2661.
- 2 H2O + NAD(+) + 1-pyrroline-3-hydroxy-5-carboxylate <=> H(+) + NADH(2-) + 4-hydroxy-L-glutamate(1-) in the intracellular. L-1-Pyrroline-3-hydroxy-5-carboxylate:NAD+ oxidoreductase (EC 1.5.1.-, 1.5.1.12), encoded by AMED_2661 or MetaCyc_GCZN_2657_MONOMER.
- H2O + L-4-hydroxyglutamate semialdehyde + NAD(+) <=> 2 H(+) + NADH(2-) + 4-hydroxy-L-glutamate(1-) in the intracellular. L-erythro-4-Hydroxyglutamate:NAD+ oxidoreductase (EC 1.5.1.12, 1.5.99.8), encoded by AMED_2661 or AMED_2662.
- H2O + L-glutamic 5-semialdehyde zwitterion + NAD(+) <=> 2 H(+) + NADH(2-) + L-glutamate in the intracellular. L-Glutamate 5-semialdehyde:NAD+ oxidoreductase (EC 1.5.1.12), encoded by AMED_2661.
- L-ornithinium(1+) + N-acetyl-L-glutamate(2-) <=> N(2)-acetyl-L-ornithine zwitterion + L-glutamate in the intracellular. N2-Acetyl-L-ornithine:L-glutamate N-acetyltransferase (EC 2.3.1.35), encoded by AMED_6043 or MetaCyc_GCZN_5997_MONOMER or MetaCyc_GCZN_6233_MONOMER.
- H2O + N(2)-acetyl-L-ornithine zwitterion <=> L-ornithinium(1+) + acetate in the intracellular. N2-Acetyl-L-ornithine amidohydrolase (EC 3.5.1.14, 3.5.1.16), encoded by AMED_6043.
- L-ornithinium(1+) + guanidinoacetic acid zwitterion <=> glycine + L-argininium(1+) in the intracellular. L-Arginine:glycine amidinotransferase (EC 2.1.4.1), encoded by AMED_6240 or MetaCyc_GCZN_6189_MONOMER.
- L-argininium(1+) + fumarate(2-) <=> (N(omega)-L-arginino)succinate(1-) in the intracellular. 2-(Nomega-L-arginino)succinate arginine-lyase (fumarate-forming) (EC 4.3.2.1), encoded by AMED_4761 or AMED_6037 or MetaCyc_GCZN_4729_MONOMER or MetaCyc_GCZN_4730_MONOMER or MetaCyc_GCZN_5991_MONOMER.
- H(+) + diphosphate(3-) + AMP + (N(omega)-L-arginino)succinate(1-) <=> L-citrulline zwitterion + ATP + L-aspartate(1-) in the intracellular. L-Citrulline:L-aspartate ligase (AMP-forming) (EC 6.3.4.5), encoded by AMED_4417 or MetaCyc_GCZN_4391_MONOMER.
- H(+) + L-citrulline zwitterion + phosphate <=> L-ornithinium(1+) + carbamoyl phosphate(2-) in the intracellular. Carbamoyl-phosphate:L-ornithine carbamoyltransferase (EC 2.1.3.3), encoded by AMED_6040 or MetaCyc_GCZN_5994_MONOMER.
- H2O + L-argininium(1+) <=> L-ornithinium(1+) + urea in the intracellular. L-Arginine amidinohydrolase (EC 3.5.3.1), encoded by AMED_1762 or MetaCyc_GCZN_1770_MONOMER.
- L-ornithinium(1+) + 2-oxoglutarate <=> L-glutamic 5-semialdehyde zwitterion + L-glutamate in the intracellular. L-Ornithine:2-oxo-acid aminotransferase (EC 2.6.1.13), encoded by AMED_2683.
- H(+) + L-gamma-glutamyl phosphate(2-) + NADPH <=> L-glutamic 5-semialdehyde zwitterion + NADP(+) + phosphate in the intracellular. L-glutamate-5-semialdehyde:NADP+ 5-oxidoreductase (phosphorylating) (EC 1.2.1.41), encoded by AMED_7074 or MetaCyc_GCZN_7015_MONOMER.
- H(+) + H2O + (S)-1-pyrroline-5-carboxylate <=> L-glutamic 5-semialdehyde zwitterion in the intracellular. R03314, no gene assigned.
- H(+) + dioxygen + NADPH + L-argininium(1+) <=> H(+) + N(omega)-hydroxyarginine + H2O + NADP(+) in the intracellular. L-Arginine,NADPH:oxygen oxidoreductase (N-(omega)-hydroxyarginine-forming) (EC 1.14.13.165, 1.14.13.39), encoded by AMED_4154 or MetaCyc_GCZN_4134_MONOMER.
- H(+) + 2 H2O + 2 L-citrulline zwitterion + 2 nitric oxide + NADP(+) <=> 2 H(+) + 2 N(omega)-hydroxyarginine + 2 dioxygen + NADPH in the intracellular. N-(omega)-Hydroxyarginine,NADPH:oxygen oxidoreductase (nitric-oxide-forming) (EC 1.14.13.165, 1.14.13.39), encoded by AMED_4154 or MetaCyc_GCZN_4134_MONOMER.
- H(+) + NH4(+) + 4-acetamidobutanal + hydrogen peroxide <=> H(+) + N-acetylputrescinium + H2O + dioxygen in the intracellular. N-Acetylputrescine:oxygen oxidoreductase(deaminating)(flavin-containing) (EC 1.4.3.4), encoded by AMED_3481 or MetaCyc_GCZN_3470_MONOMER.
- putrescine + acetate <=> N-acetylputrescinium + H2O in the intracellular. N-Acetylputrescine acetylhydrolase (EC 3.5.1.62), encoded by AMED_2171.
- 4 H2O + 2 L-citrulline zwitterion + 2 nitric oxide + 3 NADP(+) <=> H(+) + 4 dioxygen + 3 NADPH + 2 L-argininium(1+) in the intracellular. L-Arginine,NADPH:oxygen oxidoreductase (nitric-oxide-forming) (EC 1.14.13.165, 1.14.13.39), encoded by AMED_4154 or AMED_0148 or MetaCyc_GCZN_4134_MONOMER.
- H2O + L-argininium(1+) <=> NH4(+) + L-citrulline zwitterion in the intracellular. L-Arginine iminohydrolase (EC 3.5.3.15, 3.5.3.6), encoded by AMED_0148 or AMED_4154 or MetaCyc_GCZN_150_MONOMER.
- L-ornithinium(1+) <=> L-proline + NH4(+) in the intracellular. L-ornithine ammonia-lyase (cyclizing; L-proline-forming) (EC 4.3.1.12), encoded by AMED_0430 or AMED_1481 or AMED_4040 or AMED_4796 or AMED_6226 or MetaCyc_GCZN_437_MONOMER or MetaCyc_GCZN_1489_MONOMER or MetaCyc_GCZN_4020_MONOMER or MetaCyc_GCZN_4765_MONOMER or MetaCyc_GCZN_6175_MONOMER.
- H(+) + creatinine + H2O <=> NH4(+) + N-methylhydantoin in the intracellular. Creatinine iminohydrolase (EC 3.5.4.1, 3.5.4.21), encoded by AMED_1997 or AMED_2899.
- 2 H(+) + N-carbamoylsarcosinate + ADP + phosphate <=> N-methylhydantoin + 2 H2O + ATP in the intracellular. N-Methylimidazolidine-2,4-dione amidohydrolase (ATP-hydrolysing) (EC 3.5.2.14), encoded by AMED_7858 or AMED_7859 or MetaCyc_GCZN_7793_MONOMER.
- 2 H(+) + carbamoyl phosphate(2-) + ADP <=> CO(2) + NH4(+) + ATP in the intracellular. ATP:carbamate phosphotransferase (EC 2.7.2.2), no gene assigned.
- 2 H(+) + N-carbamoylsarcosinate + H2O <=> CO(2) + NH4(+) + sarcosine in the intracellular. N-Carbamoylsarcosine amidohydrolase (EC 3.5.1.59), no gene assigned.
- H2O + creatine zwitterion <=> urea + sarcosine in the intracellular. Creatine amidinohydrolase (EC 3.5.3.3), no gene assigned.
- H(+) + urea-1-carboxylate + ADP + phosphate <=> urea + ATP + bicarbonate in the intracellular. Urea:carbon-dioxide ligase (ADP-forming) (EC 6.3.4.6), encoded by AMED_2635.
- H(+) + AH2 + (S)-1-pyrroline-5-carboxylate <=> L-proline + an oxidized electron acceptor in the intracellular. L-proline:(acceptor) oxidoreductase (EC 1.5.99.8), encoded by AMED_2662 or AMED_0466 or MetaCyc_GCZN_2658_MONOMER.
- H2O + a peptide <=> L-proline + a peptide in the intracellular. R00135 (EC 3.4.11.5), encoded by AMED_1206 or AMED_4967.
- D-proline zwitterion <=> L-proline in the intracellular. proline racemase (EC 5.1.1.4), encoded by AMED_3236 or MetaCyc_GCZN_3227_MONOMER.
- 2 H(+) + 4-(L-gamma-glutamylamino)butanoate + NADPH <=> gamma-glutamyl-gamma-aminobutyraldehyde + H2O + NADP(+) in the intracellular. R07418 (EC 1.2.1.-), encoded by AMED_6208 or MetaCyc_GCZN_6157_MONOMER.
- H(+) + H(+) + NADH(2-) + 4-(L-gamma-glutamylamino)butanoate <=> gamma-glutamyl-gamma-aminobutyraldehyde + H2O + NAD(+) in the intracellular. R07417 (EC 1.2.1.-), encoded by AMED_6208.
- 2 H(+) + NADH(2-) + 4-acetamidobutanoate <=> 4-acetamidobutanal + H2O + NAD(+) in the intracellular. N4-Acetylaminobutanal:NAD+ oxidoreductase (EC 1.2.1.3), encoded by AMED_0881 or AMED_3833 or MetaCyc_GCZN_73_MONOMER or MetaCyc_GCZN_787_MONOMER or MetaCyc_GCZN_888_MONOMER or MetaCyc_GCZN_889_MONOMER or MetaCyc_GCZN_1199_MONOMER or MetaCyc_GCZN_1409_MONOMER or MetaCyc_GCZN_3262_MONOMER or MetaCyc_GCZN_3815_MONOMER or MetaCyc_GCZN_5777_MONOMER or MetaCyc_GCZN_5922_MONOMER or MetaCyc_GCZN_6509_MONOMER or MetaCyc_GCZN_6791_MONOMER or MetaCyc_GCZN_7151_MONOMER or MetaCyc_GCZN_8979_MONOMER.
- 2 H(+) + NADH(2-) + N-(3-carboxylatopropanoyl)-L-glutamate(3-) <=> N-succinyl-L-glutamic 5-semialdehyde(2-) + H2O + NAD(+) in the intracellular. N-succinyl-L-glutamate 5-semialdehyde:NAD+ oxidoreductase (EC 1.2.1.71), encoded by MetaCyc_GCZN_73_MONOMER or MetaCyc_GCZN_1409_MONOMER or MetaCyc_GCZN_3262_MONOMER or MetaCyc_GCZN_5777_MONOMER or MetaCyc_GCZN_6791_MONOMER or MetaCyc_GCZN_7151_MONOMER.
- ATP + L-glutamate <=> L-gamma-glutamyl phosphate(2-) + ADP in the intracellular. ATP:L-glutamate 5-phosphotransferase (EC 2.7.2.11), encoded by AMED_6703 or MetaCyc_GCZN_6646_MONOMER.
- putrescine + pyruvate <=> L-alanine zwitterion + 4-ammoniobutanal in the intracellular. putrescine:pyruvate aminotransferase (EC 2.6.1.-), encoded by AMED_6836.
- ATP + N-acetyl-L-glutamate(2-) <=> N-acetyl-L-gamma-glutamyl phosphate(3-) + ADP in the intracellular. ATP:N-acetyl-L-glutamate 5-phosphotransferase (EC 2.7.2.8), encoded by AMED_6042 or MetaCyc_GCZN_5996_MONOMER.
- pyruvate + glyoxylate <=> D-4-hydroxy-2-oxoglutarate in the intracellular. D-4-Hydroxy-2-oxoglutarate glyoxylate-lyase (EC 4.1.1.3, 4.1.2.14, 4.1.3.16), encoded by AMED_2348 or AMED_7720.
- creatinine + H2O <=> creatine zwitterion in the intracellular. Creatinine amidohydrolase (EC 3.5.2.10), encoded by AMED_1992 or AMED_6967 or AMED_8346 or MetaCyc_GCZN_1997_MONOMER or MetaCyc_GCZN_6909_MONOMER or MetaCyc_GCZN_8273_MONOMER.

Genes: AMED_8448, AMED_8449, AMED_8450, MetaCyc_GCZN_8375_MONOMER, MetaCyc_GCZN_8376_MONOMER, MetaCyc_GCZN_8377_MONOMER, AMED_4417, MetaCyc_GCZN_4391_MONOMER, AMED_4761, AMED_6037, MetaCyc_GCZN_4729_MONOMER, MetaCyc_GCZN_4730_MONOMER, MetaCyc_GCZN_5991_MONOMER, AMED_6827, AMED_1346, AMED_4966, AMED_2306, AMED_2307, AMED_7036, AMED_7037, MetaCyc_GCZN_6770_MONOMER, MetaCyc_GCZN_1354_MONOMER, MetaCyc_GCZN_2304_MONOMER, MetaCyc_GCZN_2305_MONOMER, MetaCyc_GCZN_3528_MONOMER, MetaCyc_GCZN_4935_MONOMER, MetaCyc_GCZN_6977_MONOMER, MetaCyc_GCZN_6978_MONOMER, AMED_1220, AMED_1229, AMED_1807, AMED_2300, AMED_2588, AMED_2695, AMED_4600, MetaCyc_GCZN_1236_MONOMER, MetaCyc_GCZN_556_MONOMER, MetaCyc_GCZN_1898_MONOMER, MetaCyc_GCZN_2194_MONOMER, MetaCyc_GCZN_2745_MONOMER, MetaCyc_GCZN_2748_MONOMER, MetaCyc_GCZN_4573_MONOMER, MetaCyc_GCZN_4721_MONOMER, MetaCyc_GCZN_6866_MONOMER, AMED_2661, MetaCyc_GCZN_2657_MONOMER, AMED_6240, MetaCyc_GCZN_6189_MONOMER, AMED_5150, MetaCyc_GCZN_5118_MONOMER, AMED_5151, MetaCyc_GCZN_5119_MONOMER, AMED_6040, MetaCyc_GCZN_5994_MONOMER, AMED_1762, MetaCyc_GCZN_1770_MONOMER, AMED_6043, AMED_6285, MetaCyc_GCZN_5997_MONOMER, MetaCyc_GCZN_6233_MONOMER, AMED_6042, MetaCyc_GCZN_5996_MONOMER, AMED_6044, MetaCyc_GCZN_5998_MONOMER, AMED_6041, MetaCyc_GCZN_4215_MONOMER, MetaCyc_GCZN_5995_MONOMER, AMED_2683, AMED_0466, AMED_2662, MetaCyc_GCZN_472_MONOMER, MetaCyc_GCZN_2658_MONOMER, AMED_1206, AMED_4967, AMED_3236, MetaCyc_GCZN_3227_MONOMER, AMED_2348, AMED_7720, AMED_4154, MetaCyc_GCZN_4134_MONOMER, AMED_7858, AMED_7859, MetaCyc_GCZN_7793_MONOMER, AMED_0410, AMED_1221, AMED_5833, AMED_7373, MetaCyc_GCZN_417_MONOMER, MetaCyc_GCZN_764_MONOMER, MetaCyc_GCZN_1225_MONOMER, MetaCyc_GCZN_2630_MONOMER, MetaCyc_GCZN_4203_MONOMER, MetaCyc_GCZN_5788_MONOMER, MetaCyc_GCZN_6226_MONOMER, MetaCyc_GCZN_7312_MONOMER, MetaCyc_GCZN_7803_MONOMER, AMED_7450, MetaCyc_GCZN_4279_MONOMER, MetaCyc_GCZN_7389_MONOMER, AMED_2622, MetaCyc_GCZN_2618_MONOMER, AMED_6644, AMED_5152, AMED_5536, MetaCyc_GCZN_5120_MONOMER, MetaCyc_GCZN_5503_MONOMER, AMED_6703, MetaCyc_GCZN_6646_MONOMER, AMED_7074, MetaCyc_GCZN_7015_MONOMER, AMED_6208, MetaCyc_GCZN_6157_MONOMER, AMED_6836, AMED_0881, AMED_3833, AMED_2171, AMED_3481, MetaCyc_GCZN_3470_MONOMER, MetaCyc_GCZN_73_MONOMER, MetaCyc_GCZN_787_MONOMER, MetaCyc_GCZN_888_MONOMER, MetaCyc_GCZN_889_MONOMER, MetaCyc_GCZN_1199_MONOMER, MetaCyc_GCZN_1409_MONOMER, MetaCyc_GCZN_3262_MONOMER, MetaCyc_GCZN_3815_MONOMER, MetaCyc_GCZN_5777_MONOMER, MetaCyc_GCZN_5922_MONOMER, MetaCyc_GCZN_6509_MONOMER, MetaCyc_GCZN_6791_MONOMER, MetaCyc_GCZN_7151_MONOMER, MetaCyc_GCZN_8979_MONOMER, AMED_2635, AMED_2634, MetaCyc_GCZN_8312_MONOMER, MetaCyc_GCZN_8313_MONOMER, MetaCyc_GCZN_8942_MONOMER, MetaCyc_GCZN_8943_MONOMER, AMED_0148, MetaCyc_GCZN_150_MONOMER, AMED_0430, AMED_1481, AMED_4040, AMED_4796, AMED_6226, MetaCyc_GCZN_437_MONOMER, MetaCyc_GCZN_1489_MONOMER, MetaCyc_GCZN_4020_MONOMER, MetaCyc_GCZN_4765_MONOMER, MetaCyc_GCZN_6175_MONOMER, AMED_1992, AMED_6967, AMED_8346, MetaCyc_GCZN_1997_MONOMER, MetaCyc_GCZN_6909_MONOMER, MetaCyc_GCZN_8273_MONOMER, AMED_1997, AMED_2899